Cardiolipin Biosynthesis CL(12:0/14:1(11Z)/16:1(9Z)/26:1(11Z)) (SMP0005670, PW006468)

Organism: Saccharomyces cerevisiae
Category: Metabolite Pathway / Metabolic

Description:
The biosynthesis of cardiolipin (CL) begins in the endoplasmic reticulum. Glycerone phosphate interacts with an NADPH resulting in the release of NADP and glycerol 3-phosphate. Glycerol 3-phosphate reacts with glycerol-3-phosphate O-acyltransferase resulting in the release of 1-acyl-sn-glycerol 3-phosphate (lysophosphatidic acid or LysoPA). The resulting compound reacts with an acyl-CoA via lysophosphatidate acyltransferase, resulting in the release of a phosphatidic acid (PA or 1,2-diacyl-sn-glycerol 3-phosphate). Phosphatidic acid is transported to the mitochondrial outer membrane. Once in, it gets transported into the mitochondrial inner membrane. The phosphatidic acid reacts with cytidine triphosphate through a phosphatidate cytidyltransferase resulting in the release of a CDP-diacylglycerol (CDP-DG). The resulting compound reacts with a glycerol 3-phosphate through a CDP-diacylglycerol-glycerol-3-phosphate 3-phosphatidyltransferase resulting in the release of cytidine monophosphate and phosphatidylglycerophosphate (PGP). PGP reacts with phosphatidylglycerophosphatase GEP4 resulting in the release of phosphatidylglycerol (PG). PG reacts with a CDP-DG through a cardiolipin synthase resulting in the release of CL and cytidine monophosphate. Cardiolipin remodelling begins with the removal of an acyl chain to form 1-monolysocardiolipin (1-MLCL) via the lipase Cld1p. This is followed by the enzyme Taz1p transferring an acyl chain from a phospholipid (e.g. phosphatidylcholine) to reform cardiolipin.

Reactions and transport:
1. Hydrogen Ion + Glycerone phosphate + NADPH => NADP + Glycerol 3-phosphate
2. (2E)-Hexadecenoyl-CoA + Glycerol 3-phosphate => Coenzyme A + 1-palmitoylglycerol 3-phosphate; catalysed by Glycerol-3-phosphate O-acyltransferase (GPT2, SCT1)
3. Palmityl-CoA + 1-palmitoylglycerol 3-phosphate => Coenzyme A + PA(12:0/14:1(11Z)); catalysed by oleoyl-CoA: lysophosphatidate acyltransferase (LOA1, ALE1, TGL4, SLC1, TGL5)
4. Transport: PA(12:0/14:1(11Z)) [Endoplasmic Reticulum] => PA(12:0/14:1(11Z)) [Mitochondrial Outer Membrane]; transporter: ERMES COMPLEX (MMM1, MDM12, MDM10, MDM34)
5. Transport: PA(12:0/14:1(11Z)) [Mitochondrial Outer Membrane] => PA(12:0/14:1(11Z)) [Inner Membrane]; transporter: Ups1/Mdm35p heterodimer (UPS1, MDM35)
6. PA(12:0/14:1(11Z)) + Cytidine triphosphate + Hydrogen Ion => CDP-DG(12:0/14:1(11Z)) + Pyrophosphate; catalysed by Phosphatidate cytidylyltransferase (CDS1, TAM41); EC 2.7.7.41
7. CDP-DG(12:0/14:1(11Z)) + Glycerol 3-phosphate => Cytidine monophosphate + PGP(16:0/16:0) + Hydrogen Ion; catalysed by CDP-diacylglycerol--glycerol-3-phosphate 3-phosphatidyltransferase (PGS1); EC 2.7.8.5
8. Water + PGP(16:0/16:0) => PG(16:0/16:0) + Phosphate; catalysed by Phosphatidylglycerophosphatase GEP4, mitochondrial (GEP4); EC 3.1.3.27
9. PG(16:0/16:0) + CDP-DG(16:1(9Z)/26:1(11Z)) => Cytidine monophosphate + CL(12:0/14:1(11Z)/16:1(9Z)/26:1(11Z)) + Hydrogen Ion; catalysed by Cardiolipin synthase (CMP-forming) (CRD1); EC 2.7.8.41
10. CL(12:0/14:1(11Z)/16:1(9Z)/26:1(11Z)) => CL(12:0/14:1(11Z)/16:1(9Z)/26:1(11Z)) (the change is not specified)
11. CL(12:0/14:1(11Z)/16:1(9Z)/26:1(11Z)) => 1-MLCL(0:0/16:0/16:0/16:0); catalysed by lipase Cldp1 (CENPK1137D_3078)
12. 1-MLCL(0:0/16:0/16:0/16:0) => 2-MLCL(16:0/16:0/16:0/0:0)
13. 2-MLCL(16:0/16:0/16:0/0:0) => 2-MLCL(16:0/16:0/16:0/0:0) (the change is not specified)
14. 2-MLCL(16:0/16:0/16:0/0:0) => CL(12:0/14:1(11Z)/16:1(9Z)/26:1(11Z)); catalysed by transacylase Taz1p (CENPK1137D_1833)

Proteins:
Glycerol-3-phosphate O-acyltransferase 2 (GPT2, P36148); Glycerol-3-phosphate O-acyltransferase 1 (SCT1, P32784); acyl-CoA:lyso-phospholipid acyltransferase (ALE1, Q08548); Probable 1-acyl-sn-glycerol-3-phosphate acyltransferase (SLC1, P33333); Lipase 4 (TGL4, P36165); Lysophosphatidic acid:oleoyl-CoA acyltransferase 1 (LOA1, Q06508); Lipase 5 (TGL5, Q12043); CDP-diacylglycerol--glycerol-3-phosphate 3-phosphatidyltransferase (PGS1, P25578); Phosphatidate cytidylyltransferase, mitochondrial (TAM41, P53230); Phosphatidylglycerophosphatase GEP4, mitochondrial (GEP4, P38812); Protein UPS1, mitochondrial (UPS1, Q05776); Mitochondrial distribution and morphology protein 34 (MDM34, P53083); Phosphatidate cytidylyltransferase (CDS1, P38221); Mitochondrial distribution and morphology protein 35 (MDM35, O60200); Maintenance of mitochondrial morphology protein 1 (MMM1, P41800); Mitochondrial distribution and morphology protein 10 (MDM10, P18409); Mitochondrial distribution and morphology protein 12 (MDM12, Q92328); Cardiolipin synthase (CMP-forming) (CRD1, Q07560); lipase Cldp1 (CENPK1137D_3078, N1P9W4); transacylase Taz1p (CENPK1137D_1833, N1NWI7)

Metabolites:
(2E)-Hexadecenoyl-CoA; 1-MLCL(0:0/16:0/16:0/16:0); 1-palmitoylglycerol 3-phosphate; 2-MLCL(16:0/16:0/16:0/0:0); CDP-DG(12:0/14:1(11Z)); CDP-DG(16:1(9Z)/26:1(11Z)); CL(12:0/14:1(11Z)/16:1(9Z)/26:1(11Z)); Coenzyme A; Cytidine monophosphate; Cytidine triphosphate; Glycerol 3-phosphate; Glycerone phosphate; Hydrogen Ion; NADP; NADPH; PA(12:0/14:1(11Z)); PG(16:0/16:0); PGP(16:0/16:0); Palmityl-CoA; Phosphate; Pyrophosphate; Water

References:
PMID 8196651, PMID 7961476, PMID 15210723, PMID 7476212, PMID 8789261, PMID 9169874, PMID 11544256, PMID 8196765, PMID 24374639, PMID 7608137, PMID 1332308, PMID 8972579, PMID 8203164